One subsystem of 214675.23.man (O2U/Lepto-Gluc-Metab), a genome-scale metabolic model of an organism or community that the file does not name: 5 reactions and 5 genes.
The model file names no subsystems; reactions are grouped by the subsystem or pathway that their identifiers have in BiGG, VMH, KEGG or MetaCyc, so a group may be only a fragment of its pathway.
Gene identifiers with a prefix, such as rhoz:GXP67_10580, appear to be sequence matches in KEGG and can belong to other species.

1. 1,3,4,6-Tetrachloro-1,4-cyclohexadiene chlorohydrolase, EC 3.8.1.5
   1,3,4,6-Tetrachloro-1,4-cyclohexadiene + H2O <=> H+ + Cl- + 2,4,5-Trichloro-2,5-cyclohexadiene-1-ol  (cytosol)
   Genes: rhoz:GXP67_10580

2. LINB2-RXN, EC 3.8.1.5
   2,4,5-Trichloro-2,5-cyclohexadiene-1-ol + H2O <=> Cl- + 2,5-Dichloro-2,5-cyclohexadiene-1,4-diol + H+  (cytosol)
   Genes: rhoz:GXP67_10580

3. beta-hexachlorocyclohexane halidohydrolase, EC 3.8.1.5
   beta-BHC + H2O <=> beta-2,3,4,5,6-Pentachlorocyclohexanol + H+ + Cl-  (cytosol)
   Genes: rhoz:GXP67_10580

4. beta-2,3,4,5,6-Pentachlorocyclohexanol halidohydrolase, EC 3.8.1.5
   H2O + beta-2,3,4,5,6-Pentachlorocyclohexanol <=> beta-2,3,5,6-Tetrachloro-1,4-cyclohexanediol + H+ + Cl-  (cytosol)
   Genes: rhoz:GXP67_10580

5. Chloroacetic acid halidohydrolase, EC 3.8.1.2, 3.8.1.3
   H2O + Chloroacetic acid <=> H+ + Cl- + Glycolate  (cytosol)
   Genes: lil:LA_0080 or lic:LIC_13027 or shy:SHJG_7349 or lil:LA_1476

Subsystem: Chlorocyclohexane and chlorobenzene degradation